Lactobacillus plantarum strain Nizo1839 (Tjmoutinho/Lactobacillus): One carbon pool by folate
Organism: Lactiplantibacillus plantarum
11 reactions and 7 genes.
The model file names no subsystems; reactions are grouped by the subsystem or pathway that their identifiers have in BiGG, VMH, KEGG or MetaCyc, so a group may be only a fragment of its pathway.

1. 5-methyltetrahydrofolate:NADP+ oxidoreductase (rxn00910_c), EC 1.5.1.20
   NADP + 5-Methyltetrahydrofolate <-> NADPH + H+ + 5-10-Methylenetetrahydrofolate  (cytosol)
   Genes: 1590_._229_._peg_._1436

2. 5,10-methylenetetrahydrofolate:NADP+ oxidoreductase (rxn00907_c), EC 1.5.1.5
   NADP + 5-10-Methylenetetrahydrofolate <-> NADPH + 5-10-Methenyltetrahydrofolate  (cytosol)
   Genes: 1590_._229_._peg_._1263 and 1590_._229_._peg_._1263

3. 5,10-Methenyltetrahydrofolate 5-hydrolase(decyclizing) (rxn01211_c), EC 3.5.4.9
   H2O + 5-10-Methenyltetrahydrofolate <-> H+ + 10-Formyltetrahydrofolate  (cytosol)
   Genes: 1590_._229_._peg_._662 or (1590_._229_._peg_._1263 and 1590_._229_._peg_._1263)

4. Formate:tetrahydrofolate ligase (ADP-forming) (rxn00690_c), EC 6.3.4.3
   ATP + Formate + Tetrahydrofolate <-> ADP + Phosphate + 10-Formyltetrahydrofolate  (cytosol)
   Genes: 1590_._229_._peg_._662

5. rxn03005 (rxn03005_c), EC 2.1.2.2
   2 H+ + Tetrahydrofolate + N-Formyl-GAR <-> H2O + 5-10-Methenyltetrahydrofolate + GAR  (cytosol)
   Genes: 1590_._229_._peg_._2007

6. S-Aminomethyldihydrolipoylprotein:(6S)-tetrahydrofolate aminomethyltransferase (ammonia-forming) (rxn01652_c), EC 2.1.2.10
   H2O + 5-10-Methenyltetrahydrofolate <-> H+ + 5-Formyltetrahydrofolate  (cytosol)
   Genes: 1590_._229_._peg_._2007

7. 5-Formyltetrahydrofolate:L-glutamate N-formiminotransferase (rxn02283_c), EC 2.1.2.5
   L-Glutamate + 5-Formyltetrahydrofolate <-> H+ + Tetrahydrofolate + N-Formyl-L-glutamate  (cytosol)
   Genes: 1590_._229_._peg_._1247

8. 5,6,7,8-Tetrahydrofolate:NADP+ oxidoreductase (rxn00686_c), EC 1.5.1.3
   NADP + Tetrahydrofolate <-> NADPH + H+ + Dihydrofolate  (cytosol)
   Genes: 1590_._229_._peg_._2594

9. Dihydrofolate:NADP+ oxidoreductase (rxn01602_c), EC 1.5.1.3
   NADP + Dihydrofolate <-> NADPH + H+ + Folate  (cytosol)
   Genes: 1590_._229_._peg_._2594

10. 5-Formyltetrahydrofolate cyclo-ligase (ADP-forming) (rxn01653_c), EC 6.3.3.2
   ATP + 5-Formyltetrahydrofolate -> ADP + Phosphate + 5-10-Methenyltetrahydrofolate  (cytosol)
   Genes: 1590_._229_._peg_._1291

11. 5-methyltetrahydrofolate:NAD+ oxidoreductase (rxn04954_c), EC 1.5.1.20
   NAD + 5-Methyltetrahydrofolate <-> NADH + H+ + 5-10-Methylenetetrahydrofolate  (cytosol)
   Genes: 1590_._229_._peg_._1436

Genes: 1590_._229_._peg_._1436, 1590_._229_._peg_._1263, 1590_._229_._peg_._1247, 1590_._229_._peg_._662, 1590_._229_._peg_._1291, 1590_._229_._peg_._2007, 1590_._229_._peg_._2594